Alanine, aspartate and glutamate metabolism in Lactiplantibacillus plantarum
Subsystem of Lactobacillus plantarum strain Nizo2877 (Tjmoutinho/Lactobacillus), a genome-scale metabolic model of Lactiplantibacillus plantarum. It holds 14 reactions and 20 genes.
The model file names no subsystems; reactions are grouped by the subsystem or pathway that their identifiers have in BiGG, VMH, KEGG or MetaCyc, so a group may be only a fragment of its pathway.

- H2O + NADP + 4-Oxobutanoate => NADPH + Succinate + 2 H+ in the cytosol. Succinate-semialdehyde:NADP+ oxidoreductase (EC 1.2.1.16, 1.2.1.79), encoded by 1590_._155_._peg_._972.
- H2O + N-Acetyl-L-aspartate <=> Acetate + L-Aspartate in the cytosol. N-Acetyl-L-aspartate amidohydrolase (EC 3.5.1.15), encoded by 1590_._155_._peg_._2081.
- H2O + ATP + L-Aspartate + L-Glutamine => PPi + AMP + L-Glutamate + 2 H+ + L-Asparagine in the cytosol. L-aspartate:L-glutamine amido-ligase (AMP-forming) (EC 6.3.5.4), encoded by 1590_._155_._peg_._1554 or 1590_._155_._peg_._977.
- ATP + NH3 + L-Glutamate => ADP + Phosphate + L-Glutamine + H+ in the cytosol. L-Glutamate:ammonia ligase (ADP-forming) (EC 6.3.1.2), encoded by 1590_._155_._peg_._2600.
- H2O + NADP + L-Glutamate <=> NADPH + NH3 + 2-Oxoglutarate + H+ in the cytosol. L-Glutamate:NADP+ oxidoreductase (deaminating) (EC 1.4.1.3, 1.4.1.4), encoded by 1590_._155_._peg_._2254.
- 2-Oxoglutarate + L-Aspartate <=> L-Glutamate + Oxaloacetate in the cytosol. L-Aspartate:2-oxoglutarate aminotransferase (EC 2.6.1.1), encoded by 1590_._155_._peg_._1456 or 1590_._155_._peg_._2027 or 1590_._155_._peg_._2028 or 1590_._155_._peg_._2368 or 1590_._155_._peg_._2462 or 1590_._155_._peg_._2464 or 1590_._155_._peg_._2745.
- L-Glutamate + H+ => CO2 + GABA in the cytosol. L-glutamate 1-carboxy-lyase (4-aminobutanoate-forming) (EC 4.1.1.15), encoded by 1590_._155_._peg_._76.
- H2O + L-Asparagine => NH3 + L-Aspartate in the cytosol. L-Asparagine amidohydrolase (EC 3.5.1.1, 3.5.1.38), encoded by 1590_._155_._peg_._1982.
- ATP + NH3 + L-Aspartate => PPi + AMP + 2 H+ + L-Asparagine in the cytosol. L-Aspartate:ammonia ligase (AMP-forming) (EC 6.3.1.1, 6.3.5.4), encoded by 1590_._155_._peg_._1534.
- ATP + L-Aspartate + Citrulline <=> PPi + AMP + 2 H+ + L-Argininosuccinate in the cytosol. L-Citrulline:L-aspartate ligase (AMP-forming) (EC 6.3.4.5), encoded by 1590_._155_._peg_._1370.
- L-Argininosuccinate <=> L-Arginine + Fumarate in the cytosol. 2-(Nomega-L-arginino)succinate arginine-lyase (fumarate-forming) (EC 4.3.2.1), encoded by 1590_._155_._peg_._1371.
- L-Aspartate <=> NH3 + Fumarate in the cytosol. L-Aspartate ammonia-lyase (EC 3.5.1.38, 4.3.1.1), encoded by 1590_._155_._peg_._1199.
- H2O + NAD + 4-Oxobutanoate => NADH + Succinate + 2 H+ in the cytosol. Succinate-semialdehyde:NAD+ oxidoreductase (EC 1.2.1.16, 1.2.1.24), encoded by 1590_._155_._peg_._972.
- H2O + 2 ATP + CO2 + NH3 <=> 2 ADP + Phosphate + 3 H+ + Carbamoylphosphate in the cytosol. Carbon-dioxide:ammonia ligase (ADP-forming,carbamate-phosphorylating) (EC 6.3.4.16, 6.3.4.16-), encoded by 1590_._155_._peg_._727.